One subsystem of Model Exported from COBRA Toolbox (emilpaulitz/PCM), a genome-scale metabolic model of an organism or community that the file does not name: 12 reactions and 8 genes.

1. L-Leucine:2-oxoglutarate aminotransferase, EC 2.6.1.42
   alpha-Ketoglutarate, 2-Oxoglutarate + L-Leucine + 0.0861226 prot_G00881 -> Glutamate + 4-Methyl-2-oxopentanoate  (chloroplast)
   Genes: ATSah_0_3G45070
   Rhea 18321, 18322; KEGG R01090; MetaNetX MNXR192685

2. L-Leucine:2-oxoglutarate aminotransferase (reversible), EC 2.6.1.42
   Glutamate + 4-Methyl-2-oxopentanoate + 0.148869 prot_G00881 -> alpha-Ketoglutarate, 2-Oxoglutarate + L-Leucine  (chloroplast)
   Genes: ATSah_0_3G45070
   Rhea 18321, 18322; KEGG R01090; MetaNetX MNXR192685

3. acetyl-CoA:3-methyl-2-oxobutanoate C-acetyltransferase (thioester-hydrolysing, carboxymethyl-forming);, EC 2.3.3.13
   H2O, water + [FA0705] CoA 2:0 [Acetyl coenzyme A] + 3-Methyl-2-oxobutanoate + 0.0353488 prot_G00359 -> H+, proton + alpha-Isopropylmalate + CoA  (chloroplast)
   Genes: ATSah_0_1G27070
   Rhea 21524, 21525; KEGG R01213; MetaNetX MNXR188277

4. 2-Isopropylmalate hydro-lyase, EC 4.2.1.33
   2 H+, proton + alpha-Isopropylmalate + 7.76034e-05 prot_G00599 + 0.000159793 prot_G00989 -> H2O, water + 2-Isopropylmaleate  (chloroplast)
   Genes: ATSah_0_2G43280 and ATSah_0_4G21200
   Rhea 16293, 16294; KEGG R03968; MetaNetX MNXR195472

5. acetyl-CoA:3-methyl-2-oxobutanoate C-acetyltransferase (thioester-hydrolysing, carboxymethyl-forming);, EC 2.3.3.13
   H2O, water + [FA0705] CoA 2:0 [Acetyl coenzyme A] + 3-Methyl-2-oxobutanoate + 0.0350068 prot_G00124 -> H+, proton + alpha-Isopropylmalate + CoA  (chloroplast)
   Genes: ATSah_0_1G66120
   Rhea 21524, 21525; KEGG R01213; MetaNetX MNXR188277

6. 3-Isopropylmalate hydro-lyase, EC 4.2.1.33
   2 H+, proton + (2R,3S)-3-Isopropylmalate + 7.76034e-05 prot_G00599 + 0.000159793 prot_G00989 -> H2O, water + 2-Isopropylmaleate  (chloroplast)
   Genes: ATSah_0_2G43280 and ATSah_0_4G21200
   Rhea 10676, 10677; KEGG R04001; MetaNetX MNXR195474

7. acetyl-CoA:3-methyl-2-oxobutanoate C-acetyltransferase (thioester-hydrolysing, carboxymethyl-forming);, EC 2.3.3.13
   H2O, water + [FA0705] CoA 2:0 [Acetyl coenzyme A] + 3-Methyl-2-oxobutanoate + 0.0282272 prot_G01213 -> H+, proton + alpha-Isopropylmalate + CoA  (chloroplast)
   Genes: ATSah_0_5G29620
   Rhea 21524, 21525; KEGG R01213; MetaNetX MNXR188277

8. (2R,3S)-3-isopropylmalate:NAD+ oxidoreductase, EC 1.1.1.85
   H+, proton + (2R,3S)-3-Isopropylmalate + NAD+ + 1.10641 prot_G00200 -> NADH + (2S)-2-Isopropyl-3-oxosuccinate  (chloroplast)
   Genes: ATSah_0_1G72380
   Rhea 10892, 10893; KEGG R04426; MetaNetX MNXR100878

9. 2-Oxo-4-methyl-3-carboxypentanoate decarboxylation, EC 1.1.1.85
   (2S)-2-Isopropyl-3-oxosuccinate + 1.10641 prot_G00200 -> H+, proton + 4-Methyl-2-oxopentanoate + CO2, carbon dioxide  (chloroplast)
   Genes: ATSah_0_1G72380
   Rhea 25078, 25079; KEGG R01652; MetaNetX MNXR102180

10. acetyl-CoA:3-methyl-2-oxobutanoate C-acetyltransferase (thioester-hydrolysing, carboxymethyl-forming);, EC 2.3.3.13
   H2O, water + [FA0705] CoA 2:0 [Acetyl coenzyme A] + 3-Methyl-2-oxobutanoate + 0.0279278 prot_G01552 -> H+, proton + alpha-Isopropylmalate + CoA  (chloroplast)
   Genes: ATSah_0_5G29630
   Rhea 21524, 21525; KEGG R01213; MetaNetX MNXR188277

11. 2-Isopropylmalate hydro-lyase (reversible), EC 4.2.1.33
   H2O, water + 2-Isopropylmaleate + 7.76034e-05 prot_G00599 + 0.000159793 prot_G00989 -> 2 H+, proton + alpha-Isopropylmalate  (chloroplast)
   Genes: ATSah_0_2G43280 and ATSah_0_4G21200
   Rhea 16293, 16294; KEGG R03968; MetaNetX MNXR195472

12. 3-Isopropylmalate hydro-lyase (reversible), EC 4.2.1.33
   H2O, water + 2-Isopropylmaleate + 7.76034e-05 prot_G00599 + 0.000159793 prot_G00989 -> 2 H+, proton + (2R,3S)-3-Isopropylmalate  (chloroplast)
   Genes: ATSah_0_2G43280 and ATSah_0_4G21200
   Rhea 10676, 10677; KEGG R04001; MetaNetX MNXR195474

Genes: ATSah_0_3G45070, ATSah_0_1G27070, ATSah_0_1G66120, ATSah_0_5G29620, ATSah_0_5G29630, ATSah_0_1G72380, ATSah_0_2G43280, ATSah_0_4G21200

Subsystem: MetaCyc:L-leucine biosynthesis